One subsystem of LR_RA_Cellulose (itsamit/BovineGut), a genome-scale metabolic model of an organism or community that the file does not name: 18 reactions and 8 genes.
The model file names no subsystems; reactions are grouped by the subsystem or pathway that their identifiers have in BiGG, VMH, KEGG or MetaCyc, so a group may be only a fragment of its pathway.

reaction | equation | compartment | EC | gene rule | PMID
meso-2,6-diaminoheptanedioate:NADP+ oxidoreductase (deaminating) | meso-2,6-Diaminopimelate + H2O + NADP <-> NADPH + NH3 + H+ + L-2-Amino-6-oxopimelate | c0ra | 1.4.1.16 | fig|6666666.1104744.peg.1416 | -
rxn03012 | L-2-Amino-6-oxopimelate <-> tetrahydrodipicolinate + H2O + H+ | c0ra | 3.5.99.- | unknown gene | -
2,3,4,5-tetrahydrodipicolinate:NAD+ 4-oxidoreductase | H2O + NAD + tetrahydrodipicolinate <-> (2S,4S)-4-Hydroxy-2,3,4,5-tetrahydrodipicolinate + NADH + H+ | c0ra | 1.17.1.8 | - | -
L-aspartate-4-semialdehyde hydro-lyase [adding pyruvate and cyclizing; (2S,4S)-4-hydroxy-2,3,4,5-tetrahydrodipicolinate-forming] | Pyruvate + L-Aspartate4-semialdehyde <-> H2O + H+ + (2S,4S)-4-Hydroxy-2,3,4,5-tetrahydrodipicolinate | c0ra | 4.3.3.7 | - | -
meso 2 6 diaminoheptanedioate carboxy lyase L lysine forming | H+ + meso-2,6-Diaminopimelate -> CO2 + L-Lysine | c0ra | 4.1.1.20 | fig|6666666.1104744.peg.1133 or fig|6666666.1104744.peg.4278 | -
LL-2,6-diaminoheptanedioate:2-oxoglutarate aminotransferase | LL-2,6-Diaminopimelate + 2-Oxoglutarate -> H2O + L-Glutamate + H+ + tetrahydrodipicolinate | c0ra | 2.6.1.83 | fig|6666666.1104744.peg.1626 | -
UDP N acetylmuramoyl L alanyl D glutamate L meso 2 6 diaminoheptanedioate gamma ligase ADP forming | ATP + UDP-N-acetylmuramoyl-L-alanyl-D-glutamate + meso-2,6-Diaminopimelate -> ADP + UDP-N-acetylmuramoyl-L-alanyl-D-gamma-glutamyl-meso-2-6-diaminopimelate + H+ + Phosphate | c0ra | 6.3.2.13 | unknown gene | -
UDP N acetylmuramoyl L alanyl D glutamyl meso 2 6 diaminoheptanedioate D alanyl D alanine ligaseADP forming | UDP-N-acetylmuramoyl-L-alanyl-D-gamma-glutamyl-meso-2-6-diaminopimelate + ATP + Ala-Ala -> ADP + UDP-N-acetylmuramoyl-L-alanyl-D-glutamyl-6-carboxy-L-lysyl-D-alanyl- D-alanine + H+ + Phosphate | c0ra | 6.3.2.10, 6.3.2.15 | unknown gene | -
N6-Acetyl-LL-2,6-diaminoheptanedioate amidohydrolase | N-acetyl-LL-2,6-diaminopimelate + H2O <-> Acetate + LL-2,6-Diaminopimelate | c0lr | 3.5.1.47 | fig|6666666.1104740.peg.935 | -
LL-2,6-Diaminoheptanedioate 2-epimerase | LL-2,6-Diaminopimelate <-> meso-2,6-Diaminopimelate | c0lr | 5.1.1.7 | fig|6666666.1104740.peg.315 | -
meso 2 6 diaminoheptanedioate carboxy lyase L lysine forming | H+ + meso-2,6-Diaminopimelate <-> CO2 + L-Lysine | c0lr | 4.1.1.20 | fig|6666666.1104740.peg.1258 | -
UDP N acetylmuramoyl L alanyl D glutamate L meso 2 6 diaminoheptanedioate gamma ligase ADP forming | UDP-N-acetylmuramoyl-L-alanyl-D-glutamate + ATP + meso-2,6-Diaminopimelate -> UDP-N-acetylmuramoyl-L-alanyl-D-gamma-glutamyl-meso-2-6-diaminopimelate + Phosphate + H+ + ADP | c0lr | 6.3.2.13 | unknown gene | -
UDP N acetylmuramoyl L alanyl D glutamyl meso 2 6 diaminoheptanedioate D alanyl D alanine ligaseADP forming | Ala-Ala + UDP-N-acetylmuramoyl-L-alanyl-D-gamma-glutamyl-meso-2-6-diaminopimelate + ATP -> Phosphate + H+ + UDP-N-acetylmuramoyl-L-alanyl-D-glutamyl-6-carboxy-L-lysyl-D-alanyl- D-alanine + ADP | c0lr | 6.3.2.10, 6.3.2.15 | unknown gene | -
meso-2,6-diaminoheptanedioate:NADP+ oxidoreductase (deaminating) | H2O + NADP + meso-2,6-Diaminopimelate <-> NADPH + NH3 + H+ + L-2-Amino-6-oxopimelate | c0lr | 1.4.1.16 | - | -
rxn03012 | L-2-Amino-6-oxopimelate <-> H2O + H+ + tetrahydrodipicolinate | c0lr | 3.5.99.- | unknown gene | -
Acetyl-CoA:L-2,3,4,5-tetrahydrodipicolinate N2-acetyltransferase | tetrahydrodipicolinate + H2O + Acetyl-CoA <-> L-2-Acetamido-6-oxopimelate + CoA | c0lr | 2.3.1.89 | fig|6666666.1104740.peg.936 | -
2,3,4,5-tetrahydrodipicolinate:NAD+ 4-oxidoreductase | H2O + NAD + tetrahydrodipicolinate <-> NADH + H+ + (2S,4S)-4-Hydroxy-2,3,4,5-tetrahydrodipicolinate | c0lr | 1.17.1.8 | - | -
L-aspartate-4-semialdehyde hydro-lyase [adding pyruvate and cyclizing; (2S,4S)-4-hydroxy-2,3,4,5-tetrahydrodipicolinate-forming] | Pyruvate + L-Aspartate4-semialdehyde <-> (2S,4S)-4-Hydroxy-2,3,4,5-tetrahydrodipicolinate + H2O + H+ | c0lr | 4.3.3.7 | - | -

Subsystem: Lysine biosynthesis